De Novo Triacylglycerol Biosynthesis TG(18:0/18:4(6Z,9Z,12Z,15Z)/22:1(13Z)) (SMP0074687, PW075703)

Organism: Bos taurus
Category: Metabolic

Summary:
A triglyceride (TG, triacylglycerol, TAG, or triacylglyceride) is an ester derived from glycerol and three fatty acids. Triglycerides are the main constituents of body fat in humans and other animals, as well as vegetable fat. They are also present in the blood to enable the bidirectional transference of adipose fat and blood glucose from the liver, and are a major component of human skin oils (Wikipedia). De novo biosynthesis of triglycerides is also known as the phosphatidic acid pathway, and it is mainly associated with the liver and adipose tissue. All membrane-localized enzymes are coloured dark green in the image. First, dihydroxyacetone phosphate (or glycerone phosphate) from glycolysis is used by the cytosolic enzyme glycerol-3-phosphate dehydrogenase [NAD(+)] to synthesize sn-glycerol 3-phosphate. Second, the mitochondrial outer membrane enzyme glycerol-3-phosphate acyltransferase esterifies an acyl-group to the sn-1 position of sn-glycerol 3-phosphate to form 1-acyl-sn-glycerol 3-phosphate (lysophosphatidic acid or LPA). The next three steps are localized to the endoplasmic reticulum membrane. The enzyme 1-acyl-sn-glycerol-3-phosphate acyltransferase converts LPA into phosphatidic acid (1,2-diacyl-sn-glycerol 3-phosphate) by esterifying an acyl-group to the sn-2 position of the glycerol backbone. Next, magnesium-dependent phosphatidate phosphatase catalyzes the conversion of phosphatidic acid into diacylglycerol. Last, the enzyme diacylglycerol O-acyltransferase synthesizes triacylglycerol from diacylglycerol and a fatty acyl-CoA.

Reactions:
1. NADH + Dihydroxyacetone phosphate + Hydrogen Ion => NAD + Glycerol 3-phosphate; catalysed by Glycerol-3-phosphate dehydrogenase [NAD(+)], cytoplasmic (GPD1)
2. Stearoyl-CoA + Glycerol 3-phosphate => Coenzyme A + LPA(18:0/0:0); catalysed by Dihydroxyacetone phosphate acyltransferase (GNPAT)
3. Transport: LPA(18:0/0:0) [Mitochondrial Outer Membrane] => LPA(18:0/0:0) [Endoplasmic Reticulum Membrane]
4. LPA(18:0/0:0) + Stearidonoyl-CoA => Coenzyme A + PA(18:0/18:4(6Z,9Z,12Z,15Z)); catalysed by 1-acyl-sn-glycerol-3-phosphate acyltransferase alpha (AGPAT1)
5. Water + PA(18:0/18:4(6Z,9Z,12Z,15Z)) => DG(18:0/18:4(6Z,9Z,12Z,15Z)/0:0) + Phosphate; catalysed by Lipin 1 (LPIN1)
6. DG(18:0/18:4(6Z,9Z,12Z,15Z)/0:0) + Erucoyl-CoA => Coenzyme A + TG(18:0/18:4(6Z,9Z,12Z,15Z)/22:1(13Z)); catalysed by Diacylglycerol O-acyltransferase 1 (DGAT1)

Linked pathways:
Glycolysis via Dihydroxyacetone phosphate

Proteins:
Glycerol-3-phosphate dehydrogenase [NAD(+)], cytoplasmic (GPD1, Q5EA88); Dihydroxyacetone phosphate acyltransferase (GNPAT, A4IF87); Lipin 1 (LPIN1, E1BPE8); Diacylglycerol O-acyltransferase 1 (DGAT1, Q8MK44); 1-acyl-sn-glycerol-3-phosphate acyltransferase alpha (AGPAT1, Q95JH2)

Metabolites:
Coenzyme A; DG(18:0/18:4(6Z,9Z,12Z,15Z)/0:0); Dihydroxyacetone phosphate; Erucoyl-CoA; Glycerol 3-phosphate; Hydrogen Ion; LPA(18:0/0:0); NAD; NADH; PA(18:0/18:4(6Z,9Z,12Z,15Z)); Phosphate; Stearidonoyl-CoA; Stearoyl-CoA; TG(18:0/18:4(6Z,9Z,12Z,15Z)/22:1(13Z)); Water